AGORA2 Enterococcus faecalis T17: genome-scale metabolic model of Enterococcus faecalis T17 (version 2.01)
AGORA2 reconstructs the metabolism of human-associated microbes: drafts from KBase/ModelSEED refined with the DEMETER pipeline (Heinken et al. 2023, PMID 36658342).

The model has 1239 reactions, 1057 metabolites and 798 genes. Metabolites by compartment: cytosol 892, extracellular space 165.

Subsystems (reactions, genes):
- Exchange/demand reaction: 180, 123
- Transport, extracellular: 177, 194
- Glycerophospholipid metabolism: 156, 20
- Fatty acid synthesis: 109, 6
- Nucleotide interconversion: 70, 36
- Cell wall biosynthesis: 64, 27
- Glycolysis/gluconeogenesis: 30, 39
- Ubiquinone and other terpenoid-quinone biosynthesis: 24, 9
- Pentose phosphate pathway: 23, 20
- Folate metabolism: 22, 15
- Pyrimidine synthesis: 22, 16
- Peptide metabolism: 18, 2
- Pyruvate metabolism: 17, 22
- Pyrimidine catabolism: 16, 12
- Arginine and proline metabolism: 15, 21
- Valine, leucine, and isoleucine metabolism: 14, 7
- Purine catabolism: 12, 12
- Methionine and cysteine metabolism: 12, 17
- Glycine, serine, alanine, and threonine metabolism: 12, 10
- Terpenoid backbone biosynthesis: 12, 6
- Vitamin B12 metabolism: 11, 1
- Aminosugar metabolism: 11, 14
- CoA synthesis: 11, 12
- Purine synthesis: 11, 13
- Reactions with no subsystem: 11, 10
- Phenylalanine metabolism: 11, 14
- NAD metabolism: 11, 9
- Galactose metabolism: 10, 16
- Starch and sucrose metabolism: 10, 10
- Thiamine metabolism: 9, 10
- Lysine metabolism: 7, 6
- Glutamate metabolism: 7, 8
- Heme synthesis: 7, 1
- Fructose and mannose metabolism: 7, 5
- Alanine and aspartate metabolism: 6, 7
- Drug metabolism: 6, 7
- Tyrosine metabolism: 5, 7
- Pentose and glucuronate interconversions: 5, 6
- Squalene and cholesterol synthesis: 5, 5
- Vitamin B2 metabolism: 5, 5
- Vitamin B6 metabolism: 4, 4
- Propanoate metabolism: 4, 4
- Nucleotide salvage pathway: 4, 4
- Glutathione metabolism: 4, 4
- Citric acid cycle: 4, 6
- Cholesterol metabolism: 4, 5
- Urea cycle: 4, 2
- Fatty acid oxidation: 3, 5
- Butanoate metabolism: 3, 2
- Plant polysaccharide degradation: 3, 0
- Inositol phosphate metabolism: 3, 1
- Glyoxylate and dicarboxylate metabolism: 3, 2
- ROS detoxification: 3, 3
- Nucleotide sugar metabolism: 2, 3
- tRNA Charging: 2, 1
- Selenoamino acid metabolism: 2, 2
- Unassigned: 2, 5
- Benzoate degradation: 1, 1
- Aminobenzoate degradation: 1, 1
- Ascorbate and aldarate metabolism: 1, 1
- Beta-alanine metabolism: 1, 1
- Biotin metabolism: 1, 3
- Heparan sulfate degradation: 1, 1
- Tetrahydrobiopterin metabolism: 1, 1
- Miscellaneous: 1, 0
- Biosynthesis of siderophore group nonribosomal peptides: 1, 1
- Oxidative phosphorylation: 1, 1
- Lipoate metabolism: 1, 2
- Lipopolysaccharide biosynthesis: 1, 1
- Others: 1, 1
- Sulfur metabolism: 1, 2